removalofsuperoxideradicals in an organism or community that the file does not name
Subsystem of PlantCoreMetabolism v2.0.0 (cropsinsilico/tissue-specific-FBA-models), a genome-scale metabolic model of an organism or community that the file does not name. It holds 3 reactions.

1. CATAL-RXN:Catalase, EC 1.11.1.6
   2 HYDROGEN-PEROXIDE -> 2 H2O + OXYGEN-MOLECULE  (peroxisome)

2. SUPEROX-DISMUT-RXN:Superoxide dismutase, EC 1.15.1.1
   2 SUPER-OXIDE + 2 H+ -> HYDROGEN-PEROXIDE + OXYGEN-MOLECULE  (plastid)

3. SUPEROX-DISMUT-RXN:Superoxide dismutase, EC 1.15.1.1
   2 SUPER-OXIDE + 2 H+ -> OXYGEN-MOLECULE + HYDROGEN-PEROXIDE  (cytoplasm)